Model Exported from COBRA Toolbox (hongzhonglu/yeast_GEM_multi_omics_analysis): Cysteine and methionine metabolism
Organism: Saccharomyces cerevisiae S288C
20 reactions and 21 genes.

1. 5'-methylthioadenosine phosphorylase (r_0075)
   5'-S-methyl-5'-thioadenosine + phosphate -> adenine + S-methyl-5-thio-alpha-D-ribose 1-phosphate  (cytoplasm)
   Genes: MEU1

2. 5-methylthioribose-1-phosphate isomerase (r_0087)
   S-methyl-5-thio-alpha-D-ribose 1-phosphate <-> S-methyl-5-thio-D-ribulose 1-phosphate  (cytoplasm)
   Genes: MRI1

3. 5-methylthio-5-deoxy-D-ribulose 1-phosphate dehydratase (r_0086)
   S-methyl-5-thio-D-ribulose 1-phosphate -> 5-(methylsulfanyl)-2,3-dioxopentyl phosphate + H2O  (cytoplasm)
   Genes: MDE1
   Note: MetaNetX ID curated (PR #220)

4. 2,3-diketo-5-methylthio-1-phosphopentane degradation reaction (r_0013)
   5-(methylsulfanyl)-2,3-dioxopentyl phosphate + 3 H2O -> 4-methylthio-2-oxobutanoate + formate + 6 H+ + phosphate  (cytoplasm)
   Genes: UTR4 and ADI1

5. 2-keto-4-methylthiobutyrate transamination (r_0026)
   4-methylthio-2-oxobutanoate + L-glutamate -> 2-oxoglutarate + L-methionine  (cytoplasm)
   Genes: BAT1 or BAT2 or ARO8 or ARO9

6. 2-aminobutanoate:2-oxoglutarate aminotransferase (r_4355)
   2-oxobutanoate + L-glutamate <-> 2-oxoglutarate + 2-aminobutanoate  (cytoplasm)
   Note: added after the Biolog update (PR #149); 2-aminobutanoate_N Source

7. methionine adenosyltransferase (r_0726)
   ATP + H2O + L-methionine -> diphosphate + phosphate + S-adenosyl-L-methionine  (cytoplasm)
   Genes: SAM2 or SAM1

8. diphthine synthase (r_0359)
   2-(3-amino-3-carboxypropyl)-L-histidine + S-adenosyl-L-methionine -> 2-[3-carboxy-3-(methylammonio)propyl]-L-histidine + H+ + S-adenosyl-L-homocysteine  (cytoplasm)
   Genes: DPH5

9. adenosylhomocysteinase (r_0144)
   H2O + S-adenosyl-L-homocysteine -> adenosine + L-homocysteine  (cytoplasm)
   Genes: SAH1

10. 5-methyltetrahydropteroyltriglutamate-homocysteine S-methyltransferase (r_0085)
   5-methyltetrahydropteroyltri-L-glutamic acid + L-homocysteine -> L-methionine + tetrahydropteroyltri-L-glutamic acid  (cytoplasm)
   Genes: MET6

11. N-Acyl-Aliphatic-L-Amino Acid Amidohydrolase (r_4397)
   H2O + N(alpha)-acetyl-L-methionine <-> acetate + L-methionine  (cytoplasm)
   Note: added after the Biolog update (PR #149); N(alpha)-acetyl-L-methionine_S Source

12. homocysteine S-methyltransferase (r_0544)
   L-homocysteine + S-adenosyl-L-methionine -> H+ + L-methionine + S-adenosyl-L-homocysteine  (cytoplasm)
   Genes: MHT1 or SAM4

13. methionine synthase (r_0727)
   5-methyltetrahydrofolate + L-homocysteine -> L-methionine + THF  (cytoplasm)
   Genes: MET6
   Note: model.S(601,584) curated (PR #222)

14. 3-Sulfino-L-alanine 4-carboxy-lyase (r_4374)
   H2O + 3-sulfino-L-alanine -> H+ + L-alanine + sulphite  (cytoplasm)

15. Amino-Acid N-Acetyltransferase (r_4380)
   CoA + H+ + N-acetyl-L-cysteine <-> acetyl-CoA + L-cysteine  (cytoplasm)

16. homoserine O-trans-acetylase (r_0549)
   acetyl-CoA + L-homoserine -> CoA + O-acetyl-L-homoserine  (cytoplasm)
   Genes: MET2

17. O-acetylhomoserine (thiol)-lyase (r_0813)
   hydrogen sulfide + O-acetyl-L-homoserine -> acetate + L-homocysteine  (cytoplasm)
   Genes: MET17
   Note: model.S(601,655) curated (PR #222)

18. O-succinylhomoserine lyase (L-cysteine) (r_0815)
   L-cysteine + O-succinyl-L-homoserine <-> H+ + L-cystathionine + succinate  (cytoplasm)
   Genes: HSU1 or YML082W or CYS3

19. cystathionine g-lyase (r_0310)
   H2O + L-cystathionine -> 2-oxobutanoate + ammonium + L-cysteine  (cytoplasm)
   Genes: CYS3

20. L-cysteate bisulfite-lyase (deaminating) (r_4411)
   H2O + L-cysteate -> ammonium + H+ + pyruvate + sulphite  (cytoplasm)